Organism: Homo sapiens
Category: Metabolic

Summary
A triglyceride (TG, triacylglycerol, TAG, or triacylglyceride) is an ester derived from glycerol and three fatty acids. Triglycerides are the main constituents of body fat in humans and other animals, as well as vegetable fat. They are also present in the blood to enable the bidirectional transference of adipose fat and blood glucose from the liver, and are a major component of human skin oils. (Wikipedia) De novo biosynthesis of triglycerides is also known as the phosphatidic acid pathway, and it is mainly associated with the liver and adipose tissue. All membrane-localized enzymes are coloured dark green in the image. First, dihydroxyacetone phosphate (or glycerone phosphate) from glycolysis is used by the cytosolic enzyme glycerol-3-phosphate dehydrogenase [NAD(+)] to synthesize sn-glycerol 3-phosphate. Second, the mitochondrial outer membrane enzyme glycerol-3-phosphate acyltransferase esterifies an acyl-group to the sn-1 position of sn-glycerol 3-phosphate to form 1-acyl-sn-glycerol 3-phosphate (lysophosphatidic acid or LPA). The next three steps are localized to the endoplasmic reticulum membrane. The enzyme 1-acyl-sn-glycerol-3-phosphate acyltransferase converts LPA into phosphatidic acid (1,2-diacyl-sn-glycerol 3-phosphate) by esterifying an acyl-group to the sn-2 position of the glycerol backbone. Next, magnesium-dependent phosphatidate phosphatase catalyzes the conversion of phosphatidic acid into diacylglycerol. Last, the enzyme diacylglycerol O-acyltransferase synthesizes triacylglycerol from diacylglycerol and a fatty acyl-CoA.

Reactions and transport
1. NADH + Dihydroxyacetone phosphate + Hydrogen Ion => NAD + Glycerol 3-phosphate; catalysed by Glycerol-3-phosphate dehydrogenase [NAD(+)], cytoplasmic (GPD1)
2. Stearoyl-CoA + Glycerol 3-phosphate => Coenzyme A + LPA(18:0/0:0); catalysed by Glycerol-3-phosphate acyltransferase 1, mitochondrial (GPAM)
3. LPA(18:0/0:0) + Palmityl-CoA => Coenzyme A + PA(18:0/16:0); catalysed by 1-acyl-sn-glycerol-3-phosphate acyltransferase alpha (AGPAT1)
4. Water + PA(18:0/16:0) => Phosphate + DG(18:0/16:0/0:0); catalysed by Phosphatidate phosphatase LPIN1 (LPIN1)
5. alpha-Linolenoyl-CoA + DG(18:0/16:0/0:0) => Coenzyme A + TG(18:0/16:0/18:3(9Z,12Z,15Z))[iso6]; catalysed by Diacylglycerol O-acyltransferase 1 (DGAT1)

Linked pathways
Glycolysis via Dihydroxyacetone phosphate

Proteins
1-acyl-sn-glycerol-3-phosphate acyltransferase alpha (AGPAT1, Q99943); Diacylglycerol O-acyltransferase 1 (DGAT1, O75907); Glycerol-3-phosphate acyltransferase 1, mitochondrial (GPAM, Q9HCL2); Glycerol-3-phosphate dehydrogenase [NAD(+)], cytoplasmic (GPD1, P21695); Phosphatidate phosphatase LPIN1 (LPIN1, Q14693)

Metabolites
Coenzyme A; DG(18:0/16:0/0:0); Dihydroxyacetone phosphate; Glycerol 3-phosphate; Hydrogen Ion; LPA(18:0/0:0); NAD; NADH; PA(18:0/16:0); Palmityl-CoA; Phosphate; Stearoyl-CoA; TG(18:0/16:0/18:3(9Z,12Z,15Z))[iso6]; Water; alpha-Linolenoyl-CoA

References
PMID 18238778, PMID 21873652, PMID 16214399, PMID 8944226, PMID 24549054, PMID 7772607, PMID 14702039, PMID 17974005

Pathway: De Novo Triacylglycerol Biosynthesis TG(18:0/16:0/18:3(9Z,12Z,15Z)) (SMP0016045, PW016920)